Cell Envelope Biosynthesis in an organism or community that the file does not name
Subsystem of Model Exported from COBRA Toolbox (ZenglerLab/Thauera), a genome-scale metabolic model of an organism or community that the file does not name. It holds 131 reactions and 43 genes.

1. Phosphoglucosamine mutase (PGAMT), EC 5.4.2.10
   D-Glucosamine 1-phosphate <=> D-Glucosamine 6-phosphate  (unknownCompartment1)
   Genes: TMZ1T_RS08585

2. Glutamate racemase (GLUR), EC 5.1.1.3
   D-Glutamate <=> L-Glutamate  (unknownCompartment1)
   Genes: TMZ1T_RS06060

3. DTDP-4-amino-4,6-dideoxy-D-glucose transaminase (TDPAGTA), EC 2.6.1.59
   DTDP-4-dehydro-6-deoxy-D-glucose + L-Glutamate => 2-Oxoglutarate + DTDP-4-amino-4,6-dideoxy-D-galactose  (unknownCompartment1)
   Genes: TMZ1T_RS09880

4. Undecaprenyl-diphosphatase (UDCPDP)
   Undecaprenyl diphosphate + H2O => H+ + Phosphate + Undecaprenyl phosphate  (unknownCompartment1)
   Genes: TMZ1T_RS17810

5. UDP-N-acetylglucosamine:undecaprenylphosphate N-acetylglucosamine -1-phosphate transferase (ACGAMT)
   UDP-N-acetyl-D-glucosamine + Undecaprenyl phosphate => UMP + Undecaprenyl diphospho N-acetyl-glucosamine  (unknownCompartment1)

6. Undecaprenyl-phosphate glucose phosphotransferase (UDPGPT)
   UDPglucose + Undecaprenyl phosphate <=> UMP + Undecaprenol-diphosphate-glucose  (unknownCompartment1)

7. UDP-N-acetyl-D-mannosaminuronic acid transferase (ACMAMUT), EC 2.4.1.180
   UDP-N-acetyl-D-mannosaminouronate + Undecaprenyl diphospho N-acetyl-glucosamine => H+ + Undecaprenyl-diphospho-N-acetylglucosamine-N-acetylmannosaminuronate + UDP  (unknownCompartment1)

8. Phospho-N-acetylmuramoyl-pentapeptide-transferase (meso-2,6-diaminopimelate) (PAPPT3), EC 2.7.8.13
   UDP-N-acetylmuramoyl-L-alanyl-D-glutamyl-meso-2,6-diaminopimeloyl-D-alanyl-D-alanine + Undecaprenyl phosphate => UMP + Undecaprenyl-diphospho-N-acetylmuramoyl-L-alanyl-D-glutamyl-meso-2,6-diaminopimeloyl-D-alanyl-D-alanine  (unknownCompartment1)
   Genes: TMZ1T_RS16585

9. UDP-N-acetylglucosamine-N-acetylmuramyl-(pentapeptide)pyrophosphoryl-undecaprenol N-acetylglucosamine transferase (UAGPT3), EC 2.4.1.227
   Undecaprenyl-diphospho-N-acetylmuramoyl-L-alanyl-D-glutamyl-meso-2,6-diaminopimeloyl-D-alanyl-D-alanine + UDP-N-acetyl-D-glucosamine => H+ + Undecaprenyl-diphospho-N-acetylmuramoyl-(N-acetylglucosamine)-L-ala-D-glu-meso-2,6-diaminopimeloyl-D-ala-D-ala + UDP  (unknownCompartment1)
   Genes: TMZ1T_RS16570

10. Glucose-1-phosphate thymidylyltransferase (G1PTT), EC 2.7.7.24
   H+ + DTTP + D-Glucose 1-phosphate => Diphosphate + DTDPglucose  (unknownCompartment1)
   Genes: TMZ1T_RS18460

11. DTDPglucose 4,6-dehydratase (TDPGDH), EC 4.2.1.46
   DTDPglucose => DTDP-4-dehydro-6-deoxy-D-glucose + H2O  (unknownCompartment1)
   Genes: TMZ1T_RS09880

12. DTDP-4-dehydrorhamnose 3,5-epimerase (TDPDRE), EC 5.1.3.13
   DTDP-4-dehydro-6-deoxy-D-glucose => DTDP-4-dehydro-6-deoxy-L-mannose  (unknownCompartment1)
   Genes: TMZ1T_RS09880

13. DTDP-4-dehydrorhamnose reductase (TDPDRR), EC 1.1.1.133
   H+ + DTDP-4-dehydro-6-deoxy-L-mannose + NADPH => NADP+ + DTDP-L-rhamnose  (unknownCompartment1)
   Genes: TMZ1T_RS09880

14. UDPgalactopyranose mutase (UDPGALM), EC 5.4.99.9
   UDPgalactose => UDP-D-galacto-1,4-furanose  (unknownCompartment1)
   Genes: TMZ1T_RS18915

15. UTP-glucose-1-phosphate uridylyltransferase (irreversible) (GALUi), EC 2.7.7.64, 2.7.7.9
   H+ + UTP + D-Glucose 1-phosphate => Diphosphate + UDPglucose  (unknownCompartment1)
   Genes: TMZ1T_RS10825

16. UDPglucose 6-dehydrogenase (UDPGD), EC 1.1.1.22
   2 NAD+ + UDPglucose + H2O => 3 H+ + 2 NADH + UDP-D-glucuronate  (unknownCompartment1)
   Genes: TMZ1T_RS05465 or TMZ1T_RS09205

17. Glucosamine-1-phosphate N-acetyltransferase (G1PACT), EC 2.3.1.157, 2.3.1.4
   D-Glucosamine 1-phosphate + Acetyl-CoA => H+ + N-Acetyl-D-glucosamine 1-phosphate + CoA  (unknownCompartment1)

18. UDP-N-acetylglucosamine diphosphorylase (UAGDP), EC 2.7.7.23
   H+ + N-Acetyl-D-glucosamine 1-phosphate + UTP => Diphosphate + UDP-N-acetyl-D-glucosamine  (unknownCompartment1)
   Genes: TMZ1T_RS17445

19. UDP-N-acetylglucosamine 1-carboxyvinyltransferase (UAGCVT), EC 2.5.1.7
   Phosphoenolpyruvate + UDP-N-acetyl-D-glucosamine => Phosphate + UDP-N-acetyl-3-O-(1-carboxyvinyl)-D-glucosamine  (unknownCompartment1)
   Genes: TMZ1T_RS04385

20. UDP-N-acetylenolpyruvoylglucosamine reductase (UAPGR), EC 1.3.1.98
   H+ + UDP-N-acetyl-3-O-(1-carboxyvinyl)-D-glucosamine + NADPH => UDP-N-acetylmuramate + NADP+  (unknownCompartment1)

21. UDP-N-acetylmuramoyl-L-alanine synthetase (UAMAS), EC 6.3.2.8
   UDP-N-acetylmuramate + ATP + L-Alanine => H+ + ADP + Phosphate + UDP-N-acetylmuramoyl-L-alanine  (unknownCompartment1)
   Genes: TMZ1T_RS16565

22. UDP-N-acetylmuramoyl-L-alanyl-D-glutamate synthetase (UAMAGS), EC 6.3.2.9
   ATP + D-Glutamate + UDP-N-acetylmuramoyl-L-alanine => H+ + ADP + Phosphate + UDP-N-acetylmuramoyl-L-alanyl-D-glutamate  (unknownCompartment1)
   Genes: TMZ1T_RS16580

23. UDP-N-acetylmuramoyl-L-alanyl-D-glutamyl-meso-2,6-diaminopimelate synthetase (UAAGDS), EC 6.3.2.13
   ATP + Meso-2,6-Diaminoheptanedioate + UDP-N-acetylmuramoyl-L-alanyl-D-glutamate => H+ + ADP + Phosphate + UDP-N-acetylmuramoyl-L-alanyl-D-gamma-glutamyl-meso-2,6-diaminopimelate  (unknownCompartment1)
   Genes: TMZ1T_RS16595

24. UDP-N-acetylmuramoyl-L-alanyl-D-glutamyl-meso-2,6-diaminopimeloyl-D-alanyl-D-alanine synthetase (UGMDDS), EC 6.3.2.10
   ATP + UDP-N-acetylmuramoyl-L-alanyl-D-gamma-glutamyl-meso-2,6-diaminopimelate + D-Alanyl-D-alanine => H+ + ADP + Phosphate + UDP-N-acetylmuramoyl-L-alanyl-D-glutamyl-meso-2,6-diaminopimeloyl-D-alanyl-D-alanine  (unknownCompartment1)
   Genes: TMZ1T_RS16590

25. UDP-N-acetylglucosamine 2-epimerase (UAG2E), EC 5.1.3.14
   UDP-N-acetyl-D-glucosamine <=> UDP-N-acetyl-D-mannosamine  (unknownCompartment1)
   Genes: TMZ1T_RS05475 or TMZ1T_RS18320

26. UDP-N-acetyl-D-mannosamine oxidoreductase (UACMAMO), EC 1.1.1.336
   2 NAD+ + UDP-N-acetyl-D-mannosamine + H2O => 3 H+ + UDP-N-acetyl-D-mannosaminouronate + 2 NADH  (unknownCompartment1)

27. UDP-N-acetyl-D-glucosamine 2-epimerase (Hydrolysis) (UAG2EMA), EC 3.2.1.183, 5.1.3.14, 5.1.3.7
   H2O + UDP-N-acetyl-D-glucosamine <=> H+ + N-Acetyl-D-mannosamine + UDP  (unknownCompartment1)
   Genes: TMZ1T_RS18390

28. Glutamine-fructose-6-phosphate transaminase (GF6PTA), EC 2.6.1.16
   L-Glutamine + D-Fructose 6-phosphate => L-Glutamate + D-Glucosamine 6-phosphate  (unknownCompartment1)
   Genes: TMZ1T_RS17440

29. Mannose-1-phosphate guanylyltransferase (GDP) (MAN1PT2), EC 2.7.7.22
   H+ + D-Mannose 1-phosphate + GDP => Phosphate + GDP-D-mannose  (unknownCompartment1)
   Genes: TMZ1T_RS07145

30. GDP-mannose mannosyl hydrolase (GDPMNH)
   GDP-D-mannose + H2O => H+ + GDP + D-Mannose  (unknownCompartment1)
   Genes: TMZ1T_RS13725

31. Myo-inositol 1-phosphatase (MI1PP), EC 3.1.3.25
   1D-myo-Inositol 1-phosphate + H2O => Phosphate + Myo-Inositol  (unknownCompartment1)
   Genes: TMZ1T_RS07375 or TMZ1T_RS11290

32. Fatty-acid-CoA ligase (hexadecanoate transport via vectoral Co-A coupling) (FACOAL160t2pp)
   Hexadecanoate (n-C16:0) [periplasm] + H+ [periplasm] + ATP [unknownCompartment1] + CoA [unknownCompartment1] => H+ [unknownCompartment1] + Diphosphate [unknownCompartment1] + Palmitoyl-CoA (n-C16:0CoA) [unknownCompartment1] + AMP [unknownCompartment1]
   Genes: TMZ1T_RS14720 or TMZ1T_RS01980 or TMZ1T_RS01955 or TMZ1T_RS17085 or TMZ1T_RS03660

33. Fatty-acid-CoA thioesterase (hexadecanoate) (FACOAE160), EC 3.1.2.2, 3.1.2.22
   H2O + Palmitoyl-CoA (n-C16:0CoA) => H+ + Hexadecanoate (n-C16:0) + CoA  (unknownCompartment1)
   Genes: TMZ1T_RS11090

34. Acyl-[acyl-carrier-protein] synthetase (n-C16:0) (AACPS3), EC 6.2.1.20
   ATP + Hexadecanoate (n-C16:0) + Acyl carrier protein => Diphosphate + AMP + Palmitoyl-ACP (n-C16:0ACP)  (unknownCompartment1)
   Genes: TMZ1T_RS09600

35. 3-oxoacyl-[acyl-carrier-protein] synthase (n-C18:0) (3OAS180), EC 2.3.1.41
   H+ + Malonyl-[acyl-carrier protein] + Palmitoyl-ACP (n-C16:0ACP) => 3-Oxooctadecanoyl-[acyl-carrier protein] + CO2 + Acyl carrier protein  (unknownCompartment1)
   Genes: TMZ1T_RS11510 or TMZ1T_RS11530

36. 3-oxoacyl-[acyl-carrier-protein] reductase (n-C18:0) (3OAR180), EC 1.1.1.100
   H+ + 3-Oxooctadecanoyl-[acyl-carrier protein] + NADPH <=> (R)-3-Hydroxyoctadecanoyl-[acyl-carrier protein] + NADP+  (unknownCompartment1)
   Genes: TMZ1T_RS11520 or TMZ1T_RS14040

37. 3-hydroxyacyl-[acyl-carrier-protein] dehydratase (n-C18:0) (3HAD180), EC 2.3.1.-, 4.2.1.-, 4.2.1.61
   (R)-3-Hydroxyoctadecanoyl-[acyl-carrier protein] => Trans-octadec-2-enoyl-[acyl-carrier protein] + H2O  (unknownCompartment1)
   Genes: TMZ1T_RS10715

38. Enoyl-[acyl-carrier-protein] reductase (NADH) (n-C18:0) (EAR180x), EC 1.3.1.9
   H+ + Trans-octadec-2-enoyl-[acyl-carrier protein] + NADH => NAD+ + Octadecanoyl-ACP (n-C18:0ACP)  (unknownCompartment1)
   Genes: TMZ1T_RS08275 and TMZ1T_RS12610

39. Enoyl-[acyl-carrier-protein] reductase (NADPH) (n-C18:0) (EAR180y), EC 1.3.1.10
   H+ + Trans-octadec-2-enoyl-[acyl-carrier protein] + NADPH => NADP+ + Octadecanoyl-ACP (n-C18:0ACP)  (unknownCompartment1)
   Genes: TMZ1T_RS08275 and TMZ1T_RS12610

40. Acyl-[acyl-carrier-protein] synthetase (n-C14:0) (AACPS1), EC 6.2.1.20
   ATP + Tetradecanoate (n-C14:0) + Acyl carrier protein => Diphosphate + Myristoyl-ACP (n-C14:0ACP) + AMP  (unknownCompartment1)
   Genes: TMZ1T_RS09600

41. 3-oxoacyl-[acyl-carrier-protein] synthase (n-C16:0) (3OAS160), EC 2.3.1.86
   H+ + Malonyl-[acyl-carrier protein] + Myristoyl-ACP (n-C14:0ACP) => 3-Oxohexadecanoyl-[acyl-carrier protein] + CO2 + Acyl carrier protein  (unknownCompartment1)
   Genes: TMZ1T_RS11510 or TMZ1T_RS11530

42. 3-oxoacyl-[acyl-carrier-protein] reductase (n-C16:0) (3OAR160), EC 1.1.1.100, 2.3.1.-, 2.3.1.85
   H+ + NADPH + 3-Oxohexadecanoyl-[acyl-carrier protein] <=> NADP+ + R-3-hydroxypalmitoyl-[acyl-carrier protein]  (unknownCompartment1)
   Genes: TMZ1T_RS11520 or TMZ1T_RS14040

43. 3-hydroxyacyl-[acyl-carrier-protein] dehydratase (n-C16:0) (3HAD160), EC 2.3.1.-, 2.3.1.85, 2.3.1.86
   R-3-hydroxypalmitoyl-[acyl-carrier protein] => Trans-Hexadec-2-enoyl-[acyl-carrier protein] + H2O  (unknownCompartment1)
   Genes: TMZ1T_RS10715

44. Enoyl-[acyl-carrier-protein] reductase (NADPH) (n-C16:0) (EAR160y), EC 1.3.1.10
   H+ + Trans-Hexadec-2-enoyl-[acyl-carrier protein] + NADPH => NADP+ + Palmitoyl-ACP (n-C16:0ACP)  (unknownCompartment1)
   Genes: TMZ1T_RS08275 and TMZ1T_RS12610

45. Fatty-acyl-ACP hydrolase (FA160ACPHi), EC 3.1.2.14
   H2O + Palmitoyl-ACP (n-C16:0ACP) => H+ + Hexadecanoate (n-C16:0) + Acyl carrier protein  (unknownCompartment1)
   Genes: TMZ1T_RS09650

46. Acyl-[acyl-carrier-protein] synthetase (n-C14:1) (AACPS2), EC 6.2.1.20
   ATP + Tetradecenoate (n-C14:1) + Acyl carrier protein => Cis-tetradec-7-enoyl-[acyl-carrier protein] (n-C14:1) + Diphosphate + AMP  (unknownCompartment1)
   Genes: TMZ1T_RS09600

47. 3-oxoacyl-[acyl-carrier-protein] synthase (n-C16:1) (3OAS161), EC 2.3.1.41
   H+ + Cis-tetradec-7-enoyl-[acyl-carrier protein] (n-C14:1) + Malonyl-[acyl-carrier protein] => 3-oxo-cis-palm-9-eoyl-[acyl-carrier protein] + CO2 + Acyl carrier protein  (unknownCompartment1)
   Genes: TMZ1T_RS11510 or TMZ1T_RS11530

48. 3-oxoacyl-[acyl-carrier-protein] reductase (n-C16:1) (3OAR161), EC 1.1.1.100
   H+ + 3-oxo-cis-palm-9-eoyl-[acyl-carrier protein] + NADPH => (R)-3-hydroxy-cis-palm-9-eoyl-[acyl-carrier protein] + NADP+  (unknownCompartment1)
   Genes: TMZ1T_RS11520 or TMZ1T_RS14040

49. 3-hydroxyacyl-[acyl-carrier-protein] dehydratase (n-C16:1) (3HAD161), EC 4.2.1.61
   (R)-3-hydroxy-cis-palm-9-eoyl-[acyl-carrier protein] => Trans-3-cis-9-palmitoleoyl-[acyl-carrier protein] + H2O  (unknownCompartment1)
   Genes: TMZ1T_RS10715

50. Enoyl-[acyl-carrier-protein] reductase (NADH) (n-C16:1) (EAR161x), EC 1.3.1.9
   H+ + Trans-3-cis-9-palmitoleoyl-[acyl-carrier protein] + NADH => NAD+ + Cis-hexadec-9-enoyl-[acyl-carrier protein] (n-C16:1)  (unknownCompartment1)
   Genes: TMZ1T_RS08275 and TMZ1T_RS12610

51. 3-oxoacyl-[acyl-carrier-protein] synthase (n-C18:1) (3OAS181), EC 2.3.1.179
   H+ + Cis-hexadec-9-enoyl-[acyl-carrier protein] (n-C16:1) + Malonyl-[acyl-carrier protein] => 3-oxo-cis-vacc-11-enoyl-[acyl-carrier protein] + CO2 + Acyl carrier protein  (unknownCompartment1)

52. 3-oxoacyl-[acyl-carrier-protein] reductase (n-C18:1) (3OAR181), EC 1.1.1.100
   H+ + 3-oxo-cis-vacc-11-enoyl-[acyl-carrier protein] + NADPH => NADP+ + (R)-3-hydroxy-cis-vacc-11-enoyl-[acyl-carrier protein]  (unknownCompartment1)
   Genes: TMZ1T_RS11520 or TMZ1T_RS14040

53. 3-hydroxyacyl-[acyl-carrier-protein] dehydratase (n-C18:1) (3HAD181), EC 4.2.1.61
   (R)-3-hydroxy-cis-vacc-11-enoyl-[acyl-carrier protein] => Trans-3-cis-11-vacceoyl-[acyl-carrier protein] + H2O  (unknownCompartment1)
   Genes: TMZ1T_RS10715

54. Enoyl-[acyl-carrier-protein] reductase (NADH) (n-C18:1) (EAR181x), EC 1.3.1.9
   H+ + Trans-3-cis-11-vacceoyl-[acyl-carrier protein] + NADH => NAD+ + Cis-octadec-11-enoyl-[acyl-carrier protein] (n-C18:1)  (unknownCompartment1)
   Genes: TMZ1T_RS08275 and TMZ1T_RS12610

55. Enoyl-[acyl-carrier-protein] reductase (NADPH) (n-C18:1) (EAR181y), EC 1.3.1.10
   H+ + Trans-3-cis-11-vacceoyl-[acyl-carrier protein] + NADPH => NADP+ + Cis-octadec-11-enoyl-[acyl-carrier protein] (n-C18:1)  (unknownCompartment1)
   Genes: TMZ1T_RS08275 and TMZ1T_RS12610

56. Acyl-[acyl-carrier-protein] synthetase (n-C16:1) (AACPS4)
   Hexadecenoate (n-C16:1) + ATP + Acyl carrier protein => Cis-hexadec-9-enoyl-[acyl-carrier protein] (n-C16:1) + Diphosphate + AMP  (unknownCompartment1)
   Genes: TMZ1T_RS09600

57. Fatty-acyl-ACP hydrolase (FA161ACPHi), EC 3.1.2.14
   Cis-hexadec-9-enoyl-[acyl-carrier protein] (n-C16:1) + H2O => H+ + Hexadecenoate (n-C16:1) + Acyl carrier protein  (unknownCompartment1)
   Genes: TMZ1T_RS09650

58. Acyl-[acyl-carrier-protein] synthetase (n-C18:1) (AACPS5)
   Octadecenoate (n-C18:1) + ATP + Acyl carrier protein => Diphosphate + Cis-octadec-11-enoyl-[acyl-carrier protein] (n-C18:1) + AMP  (unknownCompartment1)
   Genes: TMZ1T_RS09600

59. Acyl-[acyl-carrier-protein] synthetase (n-C18:0) (AACPS6), EC 6.2.1.20
   Octadecanoate (n-C18:0) + ATP + Acyl carrier protein => Diphosphate + Octadecanoyl-ACP (n-C18:0ACP) + AMP  (unknownCompartment1)
   Genes: TMZ1T_RS09600

60. Acyl-[acyl-carrier-protein] synthetase (n-C12:0) (AACPS7), EC 6.2.1.
   ATP + Dodecanoate (n-C12:0) + Acyl carrier protein => Diphosphate + Dodecanoyl-ACP (n-C12:0ACP) + AMP  (unknownCompartment1)
   Genes: TMZ1T_RS09600

61. 3-oxoacyl-[acyl-carrier-protein] synthase (n-C14:0) (3OAS140), EC 2.3.1.86
   H+ + Dodecanoyl-ACP (n-C12:0ACP) + Malonyl-[acyl-carrier protein] => 3-Oxotetradecanoyl-[acyl-carrier protein] + CO2 + Acyl carrier protein  (unknownCompartment1)
   Genes: TMZ1T_RS11510 or TMZ1T_RS11530

62. 3-oxoacyl-[acyl-carrier-protein] reductase (n-C14:0) (3OAR140), EC 1.1.1.100, 2.3.1.-, 2.3.1.85
   H+ + NADPH + 3-Oxotetradecanoyl-[acyl-carrier protein] <=> NADP+ + (R)-3-Hydroxytetradecanoyl-[acyl-carrier protein]  (unknownCompartment1)
   Genes: TMZ1T_RS11520 or TMZ1T_RS14040

63. 3-hydroxyacyl-[acyl-carrier-protein] dehydratase (n-C14:0) (3HAD140), EC 2.3.1.-, 2.3.1.85, 2.3.1.86
   (R)-3-Hydroxytetradecanoyl-[acyl-carrier protein] => H2O + Trans-Tetradec-2-enoyl-[acyl-carrier protein]  (unknownCompartment1)
   Genes: TMZ1T_RS10715

64. Enoyl-[acyl-carrier-protein] reductase (NADH) (n-C14:0) (EAR140x), EC 2.3.1.-
   H+ + Trans-Tetradec-2-enoyl-[acyl-carrier protein] + NADH => NAD+ + Myristoyl-ACP (n-C14:0ACP)  (unknownCompartment1)
   Genes: TMZ1T_RS08275 or TMZ1T_RS12610

65. Fatty-acyl-ACP hydrolase (FA140ACPHi), EC 3.1.2.14
   H2O + Myristoyl-ACP (n-C14:0ACP) => H+ + Tetradecanoate (n-C14:0) + Acyl carrier protein  (unknownCompartment1)
   Genes: TMZ1T_RS09650

66. Acyl-[acyl-carrier-protein] synthetase (n-C10:0) (AACPS8), EC 6.2.1.20
   Decanoate (n-C10:0) + ATP + Acyl carrier protein => Diphosphate + Decanoyl-ACP (n-C10:0ACP) + AMP  (unknownCompartment1)
   Genes: TMZ1T_RS09600

67. 3-oxoacyl-[acyl-carrier-protein] synthase (n-C12:0) (3OAS120), EC 2.3.1.86
   H+ + Decanoyl-ACP (n-C10:0ACP) + Malonyl-[acyl-carrier protein] => 3-Oxododecanoyl-[acyl-carrier protein] + CO2 + Acyl carrier protein  (unknownCompartment1)
   Genes: TMZ1T_RS11510 or TMZ1T_RS11530

68. 3-oxoacyl-[acyl-carrier-protein] reductase (n-C12:0) (3OAR120), EC 1.1.1.100, 2.3.1.-, 2.3.1.85
   H+ + 3-Oxododecanoyl-[acyl-carrier protein] + NADPH <=> NADP+ + (R)-3-Hydroxydodecanoyl-[acyl-carrier protein]  (unknownCompartment1)
   Genes: TMZ1T_RS11520 or TMZ1T_RS14040

69. 3-hydroxyacyl-[acyl-carrier-protein] dehydratase (n-C12:0) (3HAD120), EC 2.3.1.-, 2.3.1.85, 2.3.1.86
   (R)-3-Hydroxydodecanoyl-[acyl-carrier protein] => H2O + Trans-Dodec-2-enoyl-[acyl-carrier protein]  (unknownCompartment1)
   Genes: TMZ1T_RS10715

70. Enoyl-[acyl-carrier-protein] reductase (NADPH) (n-C12:0) (EAR120y), EC 2.3.1.86
   H+ + Trans-Dodec-2-enoyl-[acyl-carrier protein] + NADPH => NADP+ + Dodecanoyl-ACP (n-C12:0ACP)  (unknownCompartment1)
   Genes: TMZ1T_RS08275 or TMZ1T_RS12610

71. Fatty-acyl-ACP hydrolase (FA120ACPHi), EC 3.1.2.21
   H2O + Dodecanoyl-ACP (n-C12:0ACP) => H+ + Dodecanoate (n-C12:0) + Acyl carrier protein  (unknownCompartment1)
   Genes: TMZ1T_RS09650

72. Acyl-[acyl-carrier-protein] synthetase (n-C8:0) (AACPS9), EC 6.2.1.
   Octanoate (n-C8:0) + ATP + Acyl carrier protein => Octanoyl-ACP (n-C8:0ACP) + Diphosphate + AMP  (unknownCompartment1)
   Genes: TMZ1T_RS09600

73. 3-oxoacyl-[acyl-carrier-protein] synthase (n-C10:0) (3OAS100), EC 2.3.1.86
   H+ + Octanoyl-ACP (n-C8:0ACP) + Malonyl-[acyl-carrier protein] => 3-Oxodecanoyl-[acyl-carrier protein] + CO2 + Acyl carrier protein  (unknownCompartment1)
   Genes: TMZ1T_RS11510 or TMZ1T_RS11530

74. 3-oxoacyl-[acyl-carrier-protein] reductase (n-C10:0) (3OAR100), EC 1.1.1.100, 2.3.1.-, 2.3.1.85
   H+ + 3-Oxodecanoyl-[acyl-carrier protein] + NADPH <=> NADP+ + (R)-3-Hydroxydecanoyl-[acyl-carrier protein]  (unknownCompartment1)
   Genes: TMZ1T_RS11520 or TMZ1T_RS14040

75. 3-hydroxyacyl-[acyl-carrier-protein] dehydratase (n-C10:0) (3HAD100), EC 2.3.1.-, 2.3.1.85, 2.3.1.86
   (R)-3-Hydroxydecanoyl-[acyl-carrier protein] => Trans-Dec-2-enoyl-[acyl-carrier protein] + H2O  (unknownCompartment1)
   Genes: TMZ1T_RS10715

76. Trans-2-decenoyl-ACP isomerase (T2DECAI)
   Trans-Dec-2-enoyl-[acyl-carrier protein] <=> Cis-dec-3-enoyl-[acyl-carrier protein] (n-C10:1)  (unknownCompartment1)
   Genes: TMZ1T_RS10715

77. 3-oxoacyl-[acyl-carrier-protein] synthase (n-C12:1) (3OAS121), EC 2.3.1.41
   H+ + Cis-dec-3-enoyl-[acyl-carrier protein] (n-C10:1) + Malonyl-[acyl-carrier protein] => 3-oxo-cis-dodec-5-enoyl-[acyl-carrier protein] + CO2 + Acyl carrier protein  (unknownCompartment1)
   Genes: TMZ1T_RS11510 or TMZ1T_RS11530

78. 3-oxoacyl-[acyl-carrier-protein] reductase (n-C12:1) (3OAR121), EC 1.1.1.100
   3-oxo-cis-dodec-5-enoyl-[acyl-carrier protein] + H+ + NADPH => NADP+ + (R)-3-hydroxy-cis-dodec-5-enoyl-[acyl-carrier protein]  (unknownCompartment1)
   Genes: TMZ1T_RS11520 or TMZ1T_RS14040

79. 3-hydroxyacyl-[acyl-carrier-protein] dehydratase (n-C12:1) (3HAD121), EC 4.2.1.61
   (R)-3-hydroxy-cis-dodec-5-enoyl-[acyl-carrier protein] => Trans-3-cis-5-dodecenoyl-[acyl-carrier protein] + H2O  (unknownCompartment1)
   Genes: TMZ1T_RS10715

80. Enoyl-[acyl-carrier-protein] reductase (NADPH) (n-C12:1) (EAR121y), EC 1.3.1.10
   H+ + Trans-3-cis-5-dodecenoyl-[acyl-carrier protein] + NADPH => NADP+ + Cis-dodec-5-enoyl-[acyl-carrier protein] (n-C12:1)  (unknownCompartment1)
   Genes: TMZ1T_RS08275 and TMZ1T_RS12610

81. 3-oxoacyl-[acyl-carrier-protein] synthase (n-C14:1) (3OAS141), EC 2.3.1.41
   H+ + Cis-dodec-5-enoyl-[acyl-carrier protein] (n-C12:1) + Malonyl-[acyl-carrier protein] => 3-oxo-cis-myristol-7-eoyl-[acyl-carrier protein] + CO2 + Acyl carrier protein  (unknownCompartment1)
   Genes: TMZ1T_RS11510 or TMZ1T_RS11530

82. 3-oxoacyl-[acyl-carrier-protein] reductase (n-C14:1) (3OAR141), EC 1.1.1.100
   H+ + NADPH + 3-oxo-cis-myristol-7-eoyl-[acyl-carrier protein] => NADP+ + (R)-3-hydroxy-cis-myristol-7-eoyl-[acyl-carrier protein]  (unknownCompartment1)
   Genes: TMZ1T_RS11520 or TMZ1T_RS14040

83. 3-hydroxyacyl-[acyl-carrier-protein] dehydratase (n-C14:1) (3HAD141), EC 4.2.1.61
   (R)-3-hydroxy-cis-myristol-7-eoyl-[acyl-carrier protein] => Trans-3-cis-7-myristoleoyl-[acyl-carrier protein] + H2O  (unknownCompartment1)
   Genes: TMZ1T_RS10715

84. Enoyl-[acyl-carrier-protein] reductase (NADPH) (n-C14:1) (EAR141y), EC 1.3.1.10
   H+ + Trans-3-cis-7-myristoleoyl-[acyl-carrier protein] + NADPH => Cis-tetradec-7-enoyl-[acyl-carrier protein] (n-C14:1) + NADP+  (unknownCompartment1)
   Genes: TMZ1T_RS08275 and TMZ1T_RS12610

85. Fatty-acyl-ACP hydrolase (FA141ACPHi), EC 3.1.2.14
   Cis-tetradec-7-enoyl-[acyl-carrier protein] (n-C14:1) + H2O => H+ + Tetradecenoate (n-C14:1) + Acyl carrier protein  (unknownCompartment1)
   Genes: TMZ1T_RS09650

86. Enoyl-[acyl-carrier-protein] reductase (NADH) (n-C14:1) (EAR141x), EC 1.3.1.9
   H+ + Trans-3-cis-7-myristoleoyl-[acyl-carrier protein] + NADH => NAD+ + Cis-tetradec-7-enoyl-[acyl-carrier protein] (n-C14:1)  (unknownCompartment1)
   Genes: TMZ1T_RS08275 and TMZ1T_RS12610

87. Enoyl-[acyl-carrier-protein] reductase (NADH) (n-C12:1) (EAR121x), EC 1.3.1.9
   H+ + Trans-3-cis-5-dodecenoyl-[acyl-carrier protein] + NADH => NAD+ + Cis-dodec-5-enoyl-[acyl-carrier protein] (n-C12:1)  (unknownCompartment1)
   Genes: TMZ1T_RS08275 and TMZ1T_RS12610

88. Enoyl-[acyl-carrier-protein] reductase (NADPH) (n-C10:0) (EAR100y), EC 2.3.1.86
   H+ + Trans-Dec-2-enoyl-[acyl-carrier protein] + NADPH => NADP+ + Decanoyl-ACP (n-C10:0ACP)  (unknownCompartment1)
   Genes: TMZ1T_RS08275 or TMZ1T_RS12610

89. Fatty-acyl-ACP hydrolase (FA100ACPHi), EC 3.1.2.21
   H2O + Decanoyl-ACP (n-C10:0ACP) => Decanoate (n-C10:0) + H+ + Acyl carrier protein  (unknownCompartment1)
   Genes: TMZ1T_RS09650

90. Enoyl-[acyl-carrier-protein] reductase (NADH) (n-C10:0) (EAR100x), EC 2.3.1.-
   H+ + Trans-Dec-2-enoyl-[acyl-carrier protein] + NADH => NAD+ + Decanoyl-ACP (n-C10:0ACP)  (unknownCompartment1)
   Genes: TMZ1T_RS08275 or TMZ1T_RS12610

91. Fatty-acyl-ACP hydrolase (FA80ACPHi), EC 3.1.2.21
   Octanoyl-ACP (n-C8:0ACP) + H2O => H+ + Octanoate (n-C8:0) + Acyl carrier protein  (unknownCompartment1)
   Genes: TMZ1T_RS09650

92. 3-hydroxy-myristoyl-ACP synthesis (KAS16)
   2 H+ + Dodecanoyl-ACP (n-C12:0ACP) + NADPH + Malonyl-[acyl-carrier protein] => NADP+ + (R)-3-Hydroxytetradecanoyl-[acyl-carrier protein] + CO2 + Acyl carrier protein  (unknownCompartment1)
   Genes: TMZ1T_RS11510 and TMZ1T_RS11520

93. Enoyl-[acyl-carrier-protein] reductase (NADH) (n-C12:0) (EAR120x), EC 2.3.1.-
   H+ + Trans-Dodec-2-enoyl-[acyl-carrier protein] + NADH => NAD+ + Dodecanoyl-ACP (n-C12:0ACP)  (unknownCompartment1)
   Genes: TMZ1T_RS08275 or TMZ1T_RS12610

94. Fatty acid CoA ligase tetradecanoate (FACOAL140)
   ATP + Tetradecanoate (n-C14:0) + CoA => Tetradecanoyl-CoA (n-C14:0CoA) + Diphosphate + AMP  (unknownCompartment1)
   Genes: TMZ1T_RS01980 or TMZ1T_RS17085 or TMZ1T_RS03660

95. Fatty-acid-CoA thioesterase (tetradecanoate) (FACOAE140), EC 3.1.2.2
   Tetradecanoyl-CoA (n-C14:0CoA) + H2O => H+ + Tetradecanoate (n-C14:0) + CoA  (unknownCompartment1)
   Genes: TMZ1T_RS11090

96. Enoyl-[acyl-carrier-protein] reductase (NADPH) (n-C14:0) (EAR140y), EC 2.3.1.86
   H+ + Trans-Tetradec-2-enoyl-[acyl-carrier protein] + NADPH => NADP+ + Myristoyl-ACP (n-C14:0ACP)  (unknownCompartment1)
   Genes: TMZ1T_RS08275 or TMZ1T_RS12610

97. Fatty acid CoA ligase hexadecenoate (FACOAL161)
   Hexadecenoate (n-C16:1) + ATP + CoA => Hexadecenoyl-CoA (n-C16:1CoA) + Diphosphate + AMP  (unknownCompartment1)
   Genes: TMZ1T_RS01980 or TMZ1T_RS17085 or TMZ1T_RS03660

98. Fatty-acid-CoA thioesterase (hexadecenoate) (FACOAE161)
   Hexadecenoyl-CoA (n-C16:1CoA) + H2O => H+ + Hexadecenoate (n-C16:1) + CoA  (unknownCompartment1)
   Genes: TMZ1T_RS00725

99. Enoyl-[acyl-carrier-protein] reductase (NADPH) (n-C16:1) (EAR161y), EC 1.3.1.10
   H+ + Trans-3-cis-9-palmitoleoyl-[acyl-carrier protein] + NADPH => Cis-hexadec-9-enoyl-[acyl-carrier protein] (n-C16:1) + NADP+  (unknownCompartment1)
   Genes: TMZ1T_RS08275 and TMZ1T_RS12610

100. Enoyl-[acyl-carrier-protein] reductase (NADH) (n-C16:0) (EAR160x), EC 1.3.1.9
   H+ + Trans-Hexadec-2-enoyl-[acyl-carrier protein] + NADH => NAD+ + Palmitoyl-ACP (n-C16:0ACP)  (unknownCompartment1)
   Genes: TMZ1T_RS08275 and TMZ1T_RS12610

101. Fatty-acid-CoA ligase (octadecanoate transport via vectoral Co-A coupling) (FACOAL180t2pp)
   H+ [periplasm] + ATP [unknownCompartment1] + Octadecanoate (n-C18:0) [periplasm] + CoA [unknownCompartment1] => H+ [unknownCompartment1] + Diphosphate [unknownCompartment1] + Stearoyl-CoA (n-C18:0CoA) [unknownCompartment1] + AMP [unknownCompartment1]
   Genes: TMZ1T_RS14720 or TMZ1T_RS01980 or TMZ1T_RS01955 or TMZ1T_RS17085 or TMZ1T_RS03660

102. Fatty-acid-CoA thioesterase (octadecanoate) (FACOAE180), EC 3.1.2.2
   H2O + Stearoyl-CoA (n-C18:0CoA) => H+ + Octadecanoate (n-C18:0) + CoA  (unknownCompartment1)
   Genes: TMZ1T_RS11090

103. Undecaprenyl-diphosphatase (periplasm) (UDCPDPpp)
   Undecaprenyl diphosphate + H2O => H+ + Undecaprenyl phosphate + Phosphate  (periplasm)
   Genes: TMZ1T_RS17810

104. Fatty-acid-CoA ligase (octanoate transport via vectoral Co-A coupling) (FACOAL80t2pp)
   H+ [periplasm] + ATP [unknownCompartment1] + Octanoate (n-C8:0) [periplasm] + CoA [unknownCompartment1] => H+ [unknownCompartment1] + Octanoyl-CoA (n-C8:0CoA) [unknownCompartment1] + Diphosphate [unknownCompartment1] + AMP [unknownCompartment1]
   Genes: TMZ1T_RS14720 or TMZ1T_RS01980 or TMZ1T_RS01955 or TMZ1T_RS17085 or TMZ1T_RS03660

105. Fatty-acid-CoA ligase (hexanoate transport via vectoral Co-A coupling) (FACOAL60t2pp)
   H+ [periplasm] + ATP [unknownCompartment1] + Hexanoate (n-C6:0) [periplasm] + CoA [unknownCompartment1] => H+ [unknownCompartment1] + Diphosphate [unknownCompartment1] + Hexanoyl-CoA (n-C6:0CoA) [unknownCompartment1] + AMP [unknownCompartment1]
   Genes: TMZ1T_RS14720 or TMZ1T_RS01980 or TMZ1T_RS01955 or TMZ1T_RS17085 or TMZ1T_RS03660

106. Fatty-acid-CoA ligase (decanoate transport via vectoral Co-A coupling) (FACOAL100t2pp)
   H+ [periplasm] + ATP [unknownCompartment1] + CoA [unknownCompartment1] + Decanoate (n-C10:0) [periplasm] => H+ [unknownCompartment1] + Diphosphate [unknownCompartment1] + Decanoyl-CoA (n-C10:0CoA) [unknownCompartment1] + AMP [unknownCompartment1]
   Genes: TMZ1T_RS14720 or TMZ1T_RS01980 or TMZ1T_RS01955 or TMZ1T_RS17085 or TMZ1T_RS03660

107. Fatty-acid-CoA thioesterase (decanoate) (FACOAE100), EC 3.1.2.2
   H2O + Decanoyl-CoA (n-C10:0CoA) => Decanoate (n-C10:0) + H+ + CoA  (unknownCompartment1)
   Genes: TMZ1T_RS11090

108. Fatty-acid-CoA ligase (dodecanoate transport via vectoral Co-A coupling) (FACOAL120t2pp)
   H+ [periplasm] + ATP [unknownCompartment1] + Dodecanoate (n-C12:0) [periplasm] + CoA [unknownCompartment1] => H+ [unknownCompartment1] + Dodecanoyl-CoA (n-C12:0CoA) [unknownCompartment1] + Diphosphate [unknownCompartment1] + AMP [unknownCompartment1]
   Genes: TMZ1T_RS14720 or TMZ1T_RS01980 or TMZ1T_RS01955 or TMZ1T_RS17085 or TMZ1T_RS03660

109. Fatty-acid-CoA thioesterase (dodecanoate) (FACOAE120), EC 3.1.2.2
   Dodecanoyl-CoA (n-C12:0CoA) + H2O => H+ + Dodecanoate (n-C12:0) + CoA  (unknownCompartment1)
   Genes: TMZ1T_RS11090

110. Fatty-acid-CoA ligase (tetradecanoate transport via vectoral Co-A coupling) (FACOAL140t2pp)
   H+ [periplasm] + ATP [unknownCompartment1] + Tetradecanoate (n-C14:0) [periplasm] + CoA [unknownCompartment1] => H+ [unknownCompartment1] + Tetradecanoyl-CoA (n-C14:0CoA) [unknownCompartment1] + Diphosphate [unknownCompartment1] + AMP [unknownCompartment1]
   Genes: TMZ1T_RS14720 or TMZ1T_RS01980 or TMZ1T_RS01955 or TMZ1T_RS17085 or TMZ1T_RS03660

111. D-alanine-D-alanine ligase (reversible) (ALAALAr), EC 6.3.2.4
   ATP + 2 D-Alanine <=> H+ + ADP + Phosphate + D-Alanyl-D-alanine  (unknownCompartment1)
   Genes: TMZ1T_RS16560

112. Fatty-acid-CoA ligase (octadecenoate transport via vectoral Co-A coupling) (FACOAL181t2pp)
   Octadecenoate (n-C18:1) [periplasm] + H+ [periplasm] + ATP [unknownCompartment1] + CoA [unknownCompartment1] => H+ [unknownCompartment1] + Octadecenoyl-CoA (n-C18:1CoA) [unknownCompartment1] + Diphosphate [unknownCompartment1] + AMP [unknownCompartment1]
   Genes: TMZ1T_RS14720 or TMZ1T_RS01980 or TMZ1T_RS01955 or TMZ1T_RS17085 or TMZ1T_RS03660

113. Fatty-acid-CoA ligase (tetradecenoate transport via vectoral Co-A coupling) (FACOAL141t2pp)
   H+ [periplasm] + ATP [unknownCompartment1] + Tetradecenoate (n-C14:1) [periplasm] + CoA [unknownCompartment1] => H+ [unknownCompartment1] + Tetradecenoyl-CoA (n-C14:1CoA) [unknownCompartment1] + Diphosphate [unknownCompartment1] + AMP [unknownCompartment1]
   Genes: TMZ1T_RS14720 or TMZ1T_RS01980 or TMZ1T_RS01955 or TMZ1T_RS17085 or TMZ1T_RS03660

114. Fatty-acid-CoA ligase (hexadecenoate transport via vectoral Co-A coupling) (FACOAL161t2pp)
   H+ [periplasm] + ATP [unknownCompartment1] + CoA [unknownCompartment1] + Hexadecenoate (n-C16:1) [periplasm] => H+ [unknownCompartment1] + Hexadecenoyl-CoA (n-C16:1CoA) [unknownCompartment1] + Diphosphate [unknownCompartment1] + AMP [unknownCompartment1]
   Genes: TMZ1T_RS14720 or TMZ1T_RS01980 or TMZ1T_RS01955 or TMZ1T_RS17085 or TMZ1T_RS03660

115. 3-oxoacyl-[acyl-carrier-protein] reductase (n-C4:0) (3OAR40), EC 1.1.1.100
   H+ + Acetoacetyl-ACP + NADPH <=> NADP+ + (3R)-3-Hydroxyacyl-[acyl-carrier protein]  (unknownCompartment1)
   Genes: TMZ1T_RS11520 or TMZ1T_RS14040

116. 3-hydroxyacyl-[acyl-carrier-protein] dehydratase (n-C4:0) (3HAD40), EC 4.2.1.58
   (3R)-3-Hydroxyacyl-[acyl-carrier protein] => H2O + But-2-enoyl-[acyl-carrier protein]  (unknownCompartment1)
   Genes: TMZ1T_RS10715

117. Enoyl-[acyl-carrier-protein] reductase (NADPH) (n-C4:0) (EAR40y), EC 2.3.1.86
   H+ + NADPH + But-2-enoyl-[acyl-carrier protein] => Butyryl-ACP (n-C4:0ACP) + NADP+  (unknownCompartment1)
   Genes: TMZ1T_RS08275 or TMZ1T_RS12610

118. 3-oxoacyl-[acyl-carrier-protein] synthase (n-C6:0) (3OAS60), EC 2.3.1.86
   H+ + Butyryl-ACP (n-C4:0ACP) + Malonyl-[acyl-carrier protein] => 3-Oxohexanoyl-[acyl-carrier protein] + CO2 + Acyl carrier protein  (unknownCompartment1)
   Genes: TMZ1T_RS11510 or TMZ1T_RS11530

119. 3-oxoacyl-[acyl-carrier-protein] reductase (n-C6:0) (3OAR60), EC 1.1.1.100, 2.3.1.-, 2.3.1.85
   3-Oxohexanoyl-[acyl-carrier protein] + H+ + NADPH <=> NADP+ + (R)-3-Hydroxyhexanoyl-[acyl-carrier protein]  (unknownCompartment1)
   Genes: TMZ1T_RS11520 or TMZ1T_RS14040

120. 3-hydroxyacyl-[acyl-carrier-protein] dehydratase (n-C6:0) (3HAD60), EC 2.3.1.-, 2.3.1.85, 2.3.1.86
   (R)-3-Hydroxyhexanoyl-[acyl-carrier protein] => Trans-Hex-2-enoyl-[acyl-carrier protein] + H2O  (unknownCompartment1)
   Genes: TMZ1T_RS10715

121. Enoyl-[acyl-carrier-protein] reductase (NADPH) (n-C6:0) (EAR60y), EC 2.3.1.86
   H+ + Trans-Hex-2-enoyl-[acyl-carrier protein] + NADPH => Hexanoyl-ACP (n-C6:0ACP) + NADP+  (unknownCompartment1)
   Genes: TMZ1T_RS08275 or TMZ1T_RS12610

122. 3-oxoacyl-[acyl-carrier-protein] synthase (n-C8:0) (3OAS80), EC 2.3.1.86
   H+ + Hexanoyl-ACP (n-C6:0ACP) + Malonyl-[acyl-carrier protein] => CO2 + 3-Oxooctanoyl-[acyl-carrier protein] + Acyl carrier protein  (unknownCompartment1)
   Genes: TMZ1T_RS11510 or TMZ1T_RS11530

123. 3-oxoacyl-[acyl-carrier-protein] reductase (n-C8:0) (3OAR80), EC 1.1.1.100, 2.3.1.-, 2.3.1.85
   H+ + NADPH + 3-Oxooctanoyl-[acyl-carrier protein] <=> (R)-3-Hydroxyoctanoyl-[acyl-carrier protein] + NADP+  (unknownCompartment1)
   Genes: TMZ1T_RS11520 or TMZ1T_RS14040

124. 3-hydroxyacyl-[acyl-carrier-protein] dehydratase (n-C8:0) (3HAD80), EC 2.3.1.-, 2.3.1.85, 2.3.1.86
   (R)-3-Hydroxyoctanoyl-[acyl-carrier protein] => Trans-Oct-2-enoyl-[acyl-carrier protein] + H2O  (unknownCompartment1)
   Genes: TMZ1T_RS10715

125. Enoyl-[acyl-carrier-protein] reductase (NADPH) (n-C8:0) (EAR80y), EC 2.3.1.86
   H+ + Trans-Oct-2-enoyl-[acyl-carrier protein] + NADPH => Octanoyl-ACP (n-C8:0ACP) + NADP+  (unknownCompartment1)
   Genes: TMZ1T_RS08275 or TMZ1T_RS12610

126. Enoyl-[acyl-carrier-protein] reductase (NADH) (n-C8:0) (EAR80x), EC 2.3.1.-
   H+ + Trans-Oct-2-enoyl-[acyl-carrier protein] + NADH => NAD+ + Octanoyl-ACP (n-C8:0ACP)  (unknownCompartment1)
   Genes: TMZ1T_RS08275 or TMZ1T_RS12610

127. Enoyl-[acyl-carrier-protein] reductase (NADH) (n-C6:0) (EAR60x), EC 2.3.1.-
   H+ + Trans-Hex-2-enoyl-[acyl-carrier protein] + NADH => NAD+ + Hexanoyl-ACP (n-C6:0ACP)  (unknownCompartment1)
   Genes: TMZ1T_RS08275 or TMZ1T_RS12610

128. Enoyl-[acyl-carrier-protein] reductase (NADH) (n-C4:0) (EAR40x), EC 2.3.1.-
   H+ + But-2-enoyl-[acyl-carrier protein] + NADH => NAD+ + Butyryl-ACP (n-C4:0ACP)  (unknownCompartment1)
   Genes: TMZ1T_RS08275 or TMZ1T_RS12610

129. Mannose 1 phosphate guanylyltransferase (MAN1PT), EC 2.7.7.13
   H+ + D-Mannose 1-phosphate + GTP => GDP-D-mannose + Diphosphate  (unknownCompartment1)
   Genes: TMZ1T_RS10570

130. Fatty acid CoA ligase octadecenoate (FACOAL181)
   Octadecenoate (n-C18:1) + ATP + CoA => Octadecenoyl-CoA (n-C18:1CoA) + Diphosphate + AMP  (unknownCompartment1)
   Genes: TMZ1T_RS01980 or TMZ1T_RS17085 or TMZ1T_RS03660

131. Ethanolamine ammonia-lyase (ETHAAL), EC 4.3.1.7
   Ethanolamine => Ammonium + Acetaldehyde  (unknownCompartment1)

Genes: TMZ1T_RS08585, TMZ1T_RS17445, TMZ1T_RS04385, TMZ1T_RS06060, TMZ1T_RS05475, TMZ1T_RS18320, TMZ1T_RS09600, TMZ1T_RS17810, TMZ1T_RS18460, TMZ1T_RS09880, TMZ1T_RS18915, TMZ1T_RS16585, TMZ1T_RS16570, TMZ1T_RS10825, TMZ1T_RS16595, TMZ1T_RS16565, TMZ1T_RS16580, TMZ1T_RS16590, TMZ1T_RS17440, TMZ1T_RS07145, TMZ1T_RS07375, TMZ1T_RS11290, TMZ1T_RS05465, TMZ1T_RS09205, TMZ1T_RS14720, TMZ1T_RS01980, TMZ1T_RS01955, TMZ1T_RS17085, TMZ1T_RS03660, TMZ1T_RS16560, TMZ1T_RS10715, TMZ1T_RS11510, TMZ1T_RS11530, TMZ1T_RS08275, TMZ1T_RS12610, TMZ1T_RS11520, TMZ1T_RS14040, TMZ1T_RS09650, TMZ1T_RS10570, TMZ1T_RS11090, TMZ1T_RS18390, TMZ1T_RS00725, TMZ1T_RS13725